Cardiolipin Biosynthesis CL(i-13:0/15:0/i-19:0/a-25:0) (SMP0232911)

Organism: Homo sapiens
Category: Metabolite Pathway / Metabolic

Summary:
Cardiolipin (CL) is an important component of the inner mitochondrial membrane where it constitutes about 20% of the total lipid composition. It is essential for the optimal function of numerous enzymes that are involved in mitochondrial energy metabolism (Wikipedia). Cardiolipin biosynthesis occurs mainly in the mitochondria, but there also exists an alternative synthesis route for CDP-diacylglycerol that takes place in the endoplasmic reticulum. This second route may supplement this pathway. All membrane-localized enzymes are coloured dark green in the image. First, dihydroxyacetone phosphate (or glycerone phosphate) from glycolysis is used by the cytosolic enzyme glycerol-3-phosphate dehydrogenase [NAD(+)] to synthesize sn-glycerol 3-phosphate. Second, the mitochondrial outer membrane enzyme glycerol-3-phosphate acyltransferase esterifies an acyl-group to the sn-1 position of sn-glycerol 3-phosphate to form 1-acyl-sn-glycerol 3-phosphate (lysophosphatidic acid or LPA). Third, the enzyme 1-acyl-sn-glycerol-3-phosphate acyltransferase converts LPA into phosphatidic acid (PA or 1,2-diacyl-sn-glycerol 3-phosphate) by esterifying an acyl-group to the sn-2 position of the glycerol backbone. PA is then transferred to the inner mitochondrial membrane to continue cardiolipin synthesis. Fourth, magnesium-dependent phosphatidate cytidylyltransferase catalyzes the conversion of PA into CDP-diacylglycerol. Fifth, CDP-diacylglycerol--glycerol-3-phosphate 3-phosphatidyltransferase synthesizes phosphatidylglycerophosphate (PGP). Sixth, phosphatidylglycerophosphatase and protein-tyrosine phosphatase dephosphorylates PGP to form phosphatidylglycerol (PG). Last, cardiolipin synthase catalyzes the synthesis of cardiolipin by transferring a phosphatidyl group from a second CDP-diacylglycerol to PG. It requires a divalent metal cation cofactor.

Reactions among these elements:
1. Dihydroxyacetone phosphate + NADH => Glycerol 3-phosphate + NAD; enzyme: Glycerol-3-phosphate dehydrogenase [NAD(+)], cytoplasmic (GPD1)
2. Isotridecanoyl-CoA + Glycerol 3-phosphate => Coenzyme A + LysoPA(i-13:0/0:0); enzyme: Glycerol-3-phosphate acyltransferase (GPAM)

Proteins:
Glycerol-3-phosphate dehydrogenase [NAD(+)], cytoplasmic (GPD1, P21695); 1-Acyl-sn-glycerol-3-phosphate acyltransferase epsilon (AGPAT5, Q9NUQ2); Phosphatidate cytidylyltransferase 2 (CDS2, O95674); CDP-diacylglycerol--glycerol-3-phosphate 3-phosphatidyltransferase, mitochondrial (PGS1, Q32NB8); Phosphatidylglycerophosphatase and protein-tyrosine phosphatase 1 (PTPMT1, Q8WUK0); Cardiolipin synthase (CRLS1, Q9UJA2); Glycerol-3-phosphate acyltransferase

Genes in the diagram:
GPAM

Metabolites:
CDP-DG(i-19:0/a-25:0); Coenzyme A; Cytidine monophosphate; Cytidine triphosphate; Dihydroxyacetone phosphate; Glycerol 3-phosphate; Hydrogen Ion; Isotridecanoyl-CoA; LysoPA(i-13:0/0:0); NAD; NADH; Pentadecanoyl-CoA; PG(16:0/16:0); Phosphate; Pyrophosphate; Water

References:
PMID 16678169, PMID 21173190, PMID 22409430, PMID 18238778, PMID 24549054, PMID 7772607, PMID 14702039, PMID 17974005